One subsystem of AGORA2 Bacteroides sp 2 1 22, a genome-scale metabolic model of Bacteroides sp 2 1 22, version 2.01: 848 reactions (part 4 of 4).

641. pitavastatin diffusion extracellular to periplasm
   pitavastatin [extracellular space] ⇌ pitavastatin [periplasm]

642. pravastatin glucuronide diffusion extracellular to periplasm
   pravastatin glucuronide [extracellular space] ⇌ pravastatin glucuronide [periplasm]

643. Glucuronate transport in via proton symport pravastatin glucuronide, periplasmatic
   H+ [periplasm] + pravastatin glucuronide [periplasm] → H+ [cytosol] + pravastatin glucuronide [cytosol]

644. beta-glucuronidase reaction product export pravastatin, periplasmatic
   pravastatin [cytosol] → pravastatin [periplasm]

645. pravastatin diffusion extracellular to periplasm
   pravastatin [extracellular space] ⇌ pravastatin [periplasm]

646. Pyridoxamine diffusion extracellular to periplasm
   Pyridoxamine [extracellular space] ⇌ Pyridoxamine [periplasm]

647. Transport of Pyridoxamine via Diffusion, periplasmatic
   Pyridoxamine [periplasm] ⇌ Pyridoxamine [cytosol]

648. Pyridoxine diffusion extracellular to periplasm
   Pyridoxine [extracellular space] ⇌ Pyridoxine [periplasm]

649. Transport of Pyridoxine via Diffusion, periplasmatic
   Pyridoxine [periplasm] ⇌ Pyridoxine [cytosol]

650. Pyridoxal diffusion extracellular to periplasm
   Pyridoxal [extracellular space] ⇌ Pyridoxal [periplasm]

651. Transport of Pyridoxal , periplasmatic
   Pyridoxal [periplasm] ⇌ Pyridoxal [cytosol]

652. Lactam N-Glucuronide Of R406 diffusion extracellular to periplasm
   Lactam N-Glucuronide Of R406 [extracellular space] ⇌ Lactam N-Glucuronide Of R406 [periplasm]

653. Glucuronate transport in via proton symport Lactam N-Glucuronide Of R406, periplasmatic
   H+ [periplasm] + Lactam N-Glucuronide Of R406 [periplasm] → H+ [cytosol] + Lactam N-Glucuronide Of R406 [cytosol]

654. beta-glucuronidase reaction product export R406, periplasmatic
   R406 [cytosol] → R406 [periplasm]

655. R406 diffusion extracellular to periplasm
   R406 [extracellular space] ⇌ R406 [periplasm]

656. Glucuronide R529 diffusion extracellular to periplasm
   Glucuronide R529 [extracellular space] ⇌ Glucuronide R529 [periplasm]

657. Glucuronate transport in via proton symport Glucuronide R529, periplasmatic
   H+ [periplasm] + Glucuronide R529 [periplasm] → H+ [cytosol] + Glucuronide R529 [cytosol]

658. beta-glucuronidase reaction product export R529, periplasmatic
   R529 [cytosol] → R529 [periplasm]

659. R529 diffusion extracellular to periplasm
   R529 [extracellular space] ⇌ R529 [periplasm]

660. R788 (Fostamatinib) diffusion extracellular to periplasm
   R788 (Fostamatinib) [extracellular space] ⇌ R788 (Fostamatinib) [periplasm]

661. R788 (Fostamatinib) transport in via proton symport, periplasmatic
   H+ [periplasm] + R788 (Fostamatinib) [periplasm] → H+ [cytosol] + R788 (Fostamatinib) [cytosol]

662. regorafenib-N-?î?Ö-glucuronide diffusion extracellular to periplasm
   regorafenib-N-ß-glucuronide [extracellular space] ⇌ regorafenib-N-ß-glucuronide [periplasm]

663. beta-glucuronidase reaction product export regorafenib, periplasmatic
   Regorafenib [cytosol] → Regorafenib [periplasm]

664. Regorafenib diffusion extracellular to periplasm
   Regorafenib [extracellular space] ⇌ Regorafenib [periplasm]

665. Repaglinide Acyl-Beta-D-Glucuronide diffusion extracellular to periplasm
   Repaglinide Acyl-Beta-D-Glucuronide [extracellular space] ⇌ Repaglinide Acyl-Beta-D-Glucuronide [periplasm]

666. Glucuronate transport in via proton symport Repaglinide Acyl-Beta-D-Glucuronide, periplasmatic
   H+ [periplasm] + Repaglinide Acyl-Beta-D-Glucuronide [periplasm] → H+ [cytosol] + Repaglinide Acyl-Beta-D-Glucuronide [cytosol]

667. beta-glucuronidase reaction product export Repaglinide, periplasmatic
   Repaglinide [cytosol] → Repaglinide [periplasm]

668. Repaglinide diffusion extracellular to periplasm
   Repaglinide [extracellular space] ⇌ Repaglinide [periplasm]

669. L-Rhamnose diffusion extracellular to periplasm
   L-Rhamnose [extracellular space] ⇌ L-Rhamnose [periplasm]

670. L-rhamnose transport via proton symport, periplasmatic
   H+ [periplasm] + L-Rhamnose [periplasm] ⇌ H+ [cytosol] + L-Rhamnose [cytosol]

671. SKF 104557 Carbamyl Glucuronide diffusion extracellular to periplasm
   SKF 104557 Carbamyl Glucuronide [extracellular space] ⇌ SKF 104557 Carbamyl Glucuronide [periplasm]

672. Glucuronate transport in via proton symport SKF 104557 Carbamyl Glucuronide, periplasmatic
   H+ [periplasm] + SKF 104557 Carbamyl Glucuronide [periplasm] → H+ [cytosol] + SKF 104557 Carbamyl Glucuronide [cytosol]

673. beta-glucuronidase reaction product export SKF 104557  (N-Despropyl Ropinirole), periplasmatic
   SKF 104557 (N-Despropyl Ropinirole) [cytosol] → SKF 104557 (N-Despropyl Ropinirole) [periplasm]

674. SKF 104557  (N-Despropyl Ropinirole) diffusion extracellular to periplasm
   SKF 104557 (N-Despropyl Ropinirole) [extracellular space] ⇌ SKF 104557 (N-Despropyl Ropinirole) [periplasm]

675. SKF 96990 Glucuronide diffusion extracellular to periplasm
   SKF 96990 Glucuronide [extracellular space] ⇌ SKF 96990 Glucuronide [periplasm]

676. Glucuronate transport in via proton symport SKF 96990 Glucuronide, periplasmatic
   H+ [periplasm] + SKF 96990 Glucuronide [periplasm] → H+ [cytosol] + SKF 96990 Glucuronide [cytosol]

677. beta-glucuronidase reaction product export SKF 96990, periplasmatic
   SKF 96990 [cytosol] → SKF 96990 [periplasm]

678. SKF 96990 diffusion extracellular to periplasm
   SKF 96990 [extracellular space] ⇌ SKF 96990 [periplasm]

679. SKF 89124 Glucuronide diffusion extracellular to periplasm
   SKF 89124 Glucuronide [extracellular space] ⇌ SKF 89124 Glucuronide [periplasm]

680. Glucuronate transport in via proton symport SKF 89124 Glucuronide, periplasmatic
   H+ [periplasm] + SKF 89124 Glucuronide [periplasm] → H+ [cytosol] + SKF 89124 Glucuronide [cytosol]

681. beta-glucuronidase reaction product export Hydroxy Ropinirole, periplasmatic
   Hydroxy Ropinirole [cytosol] → Hydroxy Ropinirole [periplasm]

682. Hydroxy Ropinirole diffusion extracellular to periplasm
   Hydroxy Ropinirole [extracellular space] ⇌ Hydroxy Ropinirole [periplasm]

683. rosuvastatin-glucuronide diffusion extracellular to periplasm
   rosuvastatin-glucuronide [extracellular space] ⇌ rosuvastatin-glucuronide [periplasm]

684. Glucuronate transport in via proton symport rosuvastatin-glucuronide, periplasmatic
   H+ [periplasm] + rosuvastatin-glucuronide [periplasm] → H+ [cytosol] + rosuvastatin-glucuronide [cytosol]

685. beta-glucuronidase reaction product export rosuvastatin, periplasmatic
   rosuvastatin [cytosol] → rosuvastatin [periplasm]

686. rosuvastatin diffusion extracellular to periplasm
   rosuvastatin [extracellular space] ⇌ rosuvastatin [periplasm]

687. R-6-Hydroxywarfarin Glucuronate diffusion extracellular to periplasm
   R-6-Hydroxywarfarin Glucuronate [extracellular space] ⇌ R-6-Hydroxywarfarin Glucuronate [periplasm]

688. Glucuronate transport in via proton symport R-6-Hydroxywarfarin Glucuronate, periplasmatic
   R-6-Hydroxywarfarin Glucuronate [periplasm] + H+ [periplasm] → R-6-Hydroxywarfarin Glucuronate [cytosol] + H+ [cytosol]

689. beta-glucuronidase reaction product export R-6-Hydroxywarfarin, periplasmatic
   R-6-Hydroxywarfarin [cytosol] → R-6-Hydroxywarfarin [periplasm]

690. R-6-Hydroxywarfarin diffusion extracellular to periplasm
   R-6-Hydroxywarfarin [extracellular space] ⇌ R-6-Hydroxywarfarin [periplasm]

691. R-7-Hydroxy Warfarin Glucuronate diffusion extracellular to periplasm
   R-7-Hydroxy Warfarin Glucuronate [extracellular space] ⇌ R-7-Hydroxy Warfarin Glucuronate [periplasm]

692. Glucuronate transport in via proton symport R-7-Hydroxy Warfarin Glucuronate, periplasmatic
   R-7-Hydroxy Warfarin Glucuronate [periplasm] + H+ [periplasm] → R-7-Hydroxy Warfarin Glucuronate [cytosol] + H+ [cytosol]

693. beta-glucuronidase reaction product export R-7-Hydroxywarfarin, periplasmatic
   R-7-Hydroxywarfarin [cytosol] → R-7-Hydroxywarfarin [periplasm]

694. R-7-Hydroxywarfarin diffusion extracellular to periplasm
   R-7-Hydroxywarfarin [extracellular space] ⇌ R-7-Hydroxywarfarin [periplasm]

695. R-8-Hydroxywarfarin Glucuronate diffusion extracellular to periplasm
   R-8-Hydroxywarfarin Glucuronate [extracellular space] ⇌ R-8-Hydroxywarfarin Glucuronate [periplasm]

696. Glucuronate transport in via proton symport R-8-Hydroxywarfarin Glucuronate, periplasmatic
   R-8-Hydroxywarfarin Glucuronate [periplasm] + H+ [periplasm] → R-8-Hydroxywarfarin Glucuronate [cytosol] + H+ [cytosol]

697. beta-glucuronidase reaction product export R-8-Hydroxywarfarin, periplasmatic
   R-8-Hydroxywarfarin [cytosol] → R-8-Hydroxywarfarin [periplasm]

698. R-8-Hydroxywarfarin diffusion extracellular to periplasm
   R-8-Hydroxywarfarin [extracellular space] ⇌ R-8-Hydroxywarfarin [periplasm]

699. beta-glucuronidase reaction product export Sb-611855 (Intermediate Of M3), periplasmatic
   Sb-611855 (Intermediate Of M3) [cytosol] → Sb-611855 (Intermediate Of M3) [periplasm]

700. Sb-611855 (Intermediate Of M3) diffusion extracellular to periplasm
   Sb-611855 (Intermediate Of M3) [extracellular space] ⇌ Sb-611855 (Intermediate Of M3) [periplasm]

701. beta-glucuronidase reaction product export Sb_Y (Intermediate Of M4), periplasmatic
   Sb_Y (Intermediate Of M4) [cytosol] → Sb_Y (Intermediate Of M4) [periplasm]

702. Sb_Y (Intermediate Of M4) diffusion extracellular to periplasm
   Sb_Y (Intermediate Of M4) [extracellular space] ⇌ Sb_Y (Intermediate Of M4) [periplasm]

703. SCH 488128 diffusion extracellular to periplasm
   SCH 488128 [extracellular space] ⇌ SCH 488128 [periplasm]

704. Glucuronate transport in via proton symport SCH 488128, periplasmatic
   H+ [periplasm] + SCH 488128 [periplasm] → H+ [cytosol] + SCH 488128 [cytosol]

705. SCH 57871 Glucuronide diffusion extracellular to periplasm
   SCH 57871 Glucuronide [extracellular space] ⇌ SCH 57871 Glucuronide [periplasm]

706. Glucuronate transport in via proton symport SCH 57871 Glucuronide, periplasmatic
   H+ [periplasm] + SCH 57871 Glucuronide [periplasm] → H+ [cytosol] + SCH 57871 Glucuronide [cytosol]

707. beta-glucuronidase reaction product export SCH 57871, periplasmatic
   SCH 57871 [cytosol] → SCH 57871 [periplasm]

708. SCH 57871 diffusion extracellular to periplasm
   SCH 57871 [extracellular space] ⇌ SCH 57871 [periplasm]

709. Nw 1689 Acyl Glucuronide diffusion extracellular to periplasm
   Nw 1689 Acyl Glucuronide [extracellular space] ⇌ Nw 1689 Acyl Glucuronide [periplasm]

710. Glucuronate transport in via proton symport Nw 1689 Acyl Glucuronide, periplasmatic
   H+ [periplasm] + Nw 1689 Acyl Glucuronide [periplasm] → H+ [cytosol] + Nw 1689 Acyl Glucuronide [cytosol]

711. beta-glucuronidase reaction product export Nw 1689 (N-Dealkylated Safinamide), periplasmatic
   Nw 1689 (N-Dealkylated Safinamide) [cytosol] → Nw 1689 (N-Dealkylated Safinamide) [periplasm]

712. Nw 1689 (N-Dealkylated Safinamide) diffusion extracellular to periplasm
   Nw 1689 (N-Dealkylated Safinamide) [extracellular space] ⇌ Nw 1689 (N-Dealkylated Safinamide) [periplasm]

713. Sulfathiazole Glucuronide diffusion extracellular to periplasm
   Sulfathiazole Glucuronide [extracellular space] ⇌ Sulfathiazole Glucuronide [periplasm]

714. Glucuronate transport in via proton symport Sulfathiazole Glucuronide, periplasmatic
   H+ [periplasm] + Sulfathiazole Glucuronide [periplasm] → H+ [cytosol] + Sulfathiazole Glucuronide [cytosol]

715. beta-glucuronidase reaction product export Sulfathiazole, periplasmatic
   Sulfathiazole [cytosol] → Sulfathiazole [periplasm]

716. Sulfathiazole diffusion extracellular to periplasm
   Sulfathiazole [extracellular space] ⇌ Sulfathiazole [periplasm]

717. simvastatin-acyl-glucuronide diffusion extracellular to periplasm
   simvastatin-acyl-glucuronide [extracellular space] ⇌ simvastatin-acyl-glucuronide [periplasm]

718. Glucuronate transport in via proton symport simvastatin-acyl-glucuronide, periplasmatic
   H+ [periplasm] + simvastatin-acyl-glucuronide [periplasm] → H+ [cytosol] + simvastatin-acyl-glucuronide [cytosol]

719. 2-Sulfamoylacetylphenol Glucuronide diffusion extracellular to periplasm
   2-Sulfamoylacetylphenol Glucuronide [extracellular space] ⇌ 2-Sulfamoylacetylphenol Glucuronide [periplasm]

720. Glucuronate transport in via proton symport 2-Sulfamoylacetylphenol Glucuronide, periplasmatic
   H+ [periplasm] + 2-Sulfamoylacetylphenol Glucuronide [periplasm] → H+ [cytosol] + 2-Sulfamoylacetylphenol Glucuronide [cytosol]

721. beta-glucuronidase reaction product export 2-Sulfamoylacetylphenol, periplasmatic
   2-Sulfamoylacetylphenol [cytosol] → 2-Sulfamoylacetylphenol [periplasm]

722. 2-Sulfamoylacetylphenol diffusion extracellular to periplasm
   2-Sulfamoylacetylphenol [extracellular space] ⇌ 2-Sulfamoylacetylphenol [periplasm]

723. beta-glucuronidase reaction product export simvastatin dihydroxy acid form, periplasmatic
   simvastatin dihydroxy acid form [cytosol] → simvastatin dihydroxy acid form [periplasm]

724. simvastatin dihydroxy acid form diffusion extracellular to periplasm
   simvastatin dihydroxy acid form [extracellular space] ⇌ simvastatin dihydroxy acid form [periplasm]

725. SN38 glucuronide diffusion extracellular to periplasm
   SN38 glucuronide [extracellular space] ⇌ SN38 glucuronide [periplasm]

726. Glucuronate transport in via proton symport SN38 glucuronide, periplasmatic
   H+ [periplasm] + SN38 glucuronide [periplasm] → H+ [cytosol] + SN38 glucuronide [cytosol]

727. beta-glucuronidase reaction product export SN-38 (active metabolite of irinotecan), periplasmatic
   SN-38 [cytosol] → SN-38 [periplasm]

728. SN-38 diffusion extracellular to periplasm
   SN-38 [extracellular space] ⇌ SN-38 [periplasm]

729. sulfate diffusion extracellular to periplasm
   sulfate [extracellular space] ⇌ sulfate [periplasm]

730. sulfate transport in via proton symport, periplasmatic
   H+ [periplasm] + sulfate [periplasm] ⇌ H+ [cytosol] + sulfate [cytosol]

731. Spermidine diffusion extracellular to periplasm
   Spermidine [extracellular space] ⇌ Spermidine [periplasm]

732. spermidine transport via ABC system, periplasmatic, EC 3.6.3.31
   ATP [cytosol] + H2O [cytosol] + Spermidine [periplasm] → ADP [cytosol] + H+ [cytosol] + phosphate [cytosol] + Spermidine [cytosol]

733. Sulfinpyrazone Glucuronide diffusion extracellular to periplasm
   Sulfinpyrazone Glucuronide [extracellular space] ⇌ Sulfinpyrazone Glucuronide [periplasm]

734. Glucuronate transport in via proton symport Sulfinpyrazone Glucuronide, periplasmatic
   H+ [periplasm] + Sulfinpyrazone Glucuronide [periplasm] → H+ [cytosol] + Sulfinpyrazone Glucuronide [cytosol]

735. Sulfinpyrazone Sulfone Glucuronide diffusion extracellular to periplasm
   Sulfinpyrazone Sulfone Glucuronide [extracellular space] ⇌ Sulfinpyrazone Sulfone Glucuronide [periplasm]

736. Glucuronate transport in via proton symport Sulfinpyrazone Sulfone Glucuronide, periplasmatic
   H+ [periplasm] + Sulfinpyrazone Sulfone Glucuronide [periplasm] → H+ [cytosol] + Sulfinpyrazone Sulfone Glucuronide [cytosol]

737. beta-glucuronidase reaction product export Sulfinpyrazone Sulfone, periplasmatic
   Sulfinpyrazone Sulfone [cytosol] → Sulfinpyrazone Sulfone [periplasm]

738. Sulfinpyrazone Sulfone diffusion extracellular to periplasm
   Sulfinpyrazone Sulfone [extracellular space] ⇌ Sulfinpyrazone Sulfone [periplasm]

739. beta-glucuronidase reaction product export Sulfinpyrazone, periplasmatic
   Sulfinpyrazone [cytosol] → Sulfinpyrazone [periplasm]

740. Sulfinpyrazone diffusion extracellular to periplasm
   Sulfinpyrazone [extracellular space] ⇌ Sulfinpyrazone [periplasm]

741. Sorivudine diffusion extracellular to periplasm
   Sorivudine [extracellular space] ⇌ Sorivudine [periplasm]

742. Sorivudine transport in via proton symport, periplasmatic
   H+ [periplasm] + Sorivudine [periplasm] → H+ [cytosol] + Sorivudine [cytosol]

743. Sitagliptin M3 (Ether Glucuronide Conjugate Of A Hydroxylated Derivative) diffusion extracellular to periplasm
   Sitagliptin M3 (Ether Glucuronide Conjugate Of A Hydroxylated Derivative) [extracellular space] ⇌ Sitagliptin M3 (Ether Glucuronide Conjugate Of A Hydroxylated Derivative) [periplasm]

744. Glucuronate transport in via proton symport Sitagliptin M3 (Ether Glucuronide Conjugate Of A Hydroxylated Derivative), periplasm... <Preview truncated at 128 characters>
   H+ [periplasm] + Sitagliptin M3 (Ether Glucuronide Conjugate Of A Hydroxylated Derivative) [periplasm] → H+ [cytosol] + Sitagliptin M3 (Ether Glucuronide Conjugate Of A Hydroxylated Derivative) [cytosol]

745. Sitagliptin M4 (N-Carbomyl Glucuronide Conjugate) diffusion extracellular to periplasm
   Sitagliptin M4 (N-Carbomyl Glucuronide Conjugate) [extracellular space] ⇌ Sitagliptin M4 (N-Carbomyl Glucuronide Conjugate) [periplasm]

746. Glucuronate transport in via proton symport Sitagliptin M4 (N-Carbomyl Glucuronide Conjugate), periplasmatic
   H+ [periplasm] + Sitagliptin M4 (N-Carbomyl Glucuronide Conjugate) [periplasm] → H+ [cytosol] + Sitagliptin M4 (N-Carbomyl Glucuronide Conjugate) [cytosol]

747. beta-glucuronidase reaction product export Sitagliptin, periplasmatic
   Sitagliptin [cytosol] → Sitagliptin [periplasm]

748. Sitagliptin diffusion extracellular to periplasm
   Sitagliptin [extracellular space] ⇌ Sitagliptin [periplasm]

749. Stachyose diffusion extracellular to periplasm
   Stachyose [extracellular space] ⇌ Stachyose [periplasm]

750. stachyose transport via ABC system (import), periplasmatic
   ATP [cytosol] + H2O [cytosol] + Stachyose [periplasm] → ADP [cytosol] + H+ [cytosol] + phosphate [cytosol] + Stachyose [cytosol]

751. Succinate diffusion extracellular to periplasm
   Succinate [extracellular space] ⇌ Succinate [periplasm]

752. succinate transport via proton symport, periplasmatic
   H+ [periplasm] + Succinate [periplasm] ⇌ H+ [cytosol] + Succinate [cytosol]

753. S-4-Hydroxywarfarin Glucuronate diffusion extracellular to periplasm
   S-4-Hydroxywarfarin Glucuronate [extracellular space] ⇌ S-4-Hydroxywarfarin Glucuronate [periplasm]

754. Glucuronate transport in via proton symport S-4-Hydroxywarfarin Glucuronate, periplasmatic
   S-4-Hydroxywarfarin Glucuronate [periplasm] + H+ [periplasm] → S-4-Hydroxywarfarin Glucuronate [cytosol] + H+ [cytosol]

755. beta-glucuronidase reaction product export S-4-Hydroxywarfarin, periplasmatic
   S-4-Hydroxywarfarin [cytosol] → S-4-Hydroxywarfarin [periplasm]

756. S-4-Hydroxywarfarin diffusion extracellular to periplasm
   S-4-Hydroxywarfarin [extracellular space] ⇌ S-4-Hydroxywarfarin [periplasm]

757. S-6-Hydroxywarfarin Glucuronate diffusion extracellular to periplasm
   S-6-Hydroxywarfarin Glucuronate [extracellular space] ⇌ S-6-Hydroxywarfarin Glucuronate [periplasm]

758. Glucuronate transport in via proton symport S-6-Hydroxywarfarin Glucuronate, periplasmatic
   S-6-Hydroxywarfarin Glucuronate [periplasm] + H+ [periplasm] → S-6-Hydroxywarfarin Glucuronate [cytosol] + H+ [cytosol]

759. beta-glucuronidase reaction product export S-6-Hydroxywarfarin, periplasmatic
   S-6-Hydroxywarfarin [cytosol] → S-6-Hydroxywarfarin [periplasm]

760. S-6-Hydroxywarfarin diffusion extracellular to periplasm
   S-6-Hydroxywarfarin [extracellular space] ⇌ S-6-Hydroxywarfarin [periplasm]

761. N-(2-Methyl-3-Chlorophenyl)-Anthranilic Acid diffusion extracellular to periplasm
   N-(2-Methyl-3-Chlorophenyl)-Anthranilic Acid [extracellular space] ⇌ N-(2-Methyl-3-Chlorophenyl)-Anthranilic Acid [periplasm]

762. Glucuronate transport in via proton symport N-(2-Methyl-3-Chlorophenyl)-Anthranilic Acid, periplasmatic
   H+ [periplasm] + N-(2-Methyl-3-Chlorophenyl)-Anthranilic Acid [periplasm] → H+ [cytosol] + N-(2-Methyl-3-Chlorophenyl)-Anthranilic Acid [cytosol]

763. Taurine diffusion extracellular to periplasm
   Taurine [extracellular space] ⇌ Taurine [periplasm]

764. Taurocholate diffusion extracellular to periplasm
   taurocholate [extracellular space] ⇌ taurocholate [periplasm]

765. taurochenodeoxycholate diffusion extracellular to periplasm
   taurochenodeoxycholate [extracellular space] ⇌ taurochenodeoxycholate [periplasm]

766. Troglitazone Glucuronide diffusion extracellular to periplasm
   Troglitazone Glucuronide [extracellular space] ⇌ Troglitazone Glucuronide [periplasm]

767. Glucuronate transport in via proton symport Troglitazone Glucuronide, periplasmatic
   H+ [periplasm] + Troglitazone Glucuronide [periplasm] → H+ [cytosol] + Troglitazone Glucuronide [cytosol]

768. beta-glucuronidase reaction product export Troglitazone, periplasmatic
   Troglitazone [cytosol] → Troglitazone [periplasm]

769. Troglitazone diffusion extracellular to periplasm
   Troglitazone [extracellular space] ⇌ Troglitazone [periplasm]

770. beta-glucuronidase reaction product export thiomethyl-sulphoxide-conjugate-acetaminophen, periplasmatic
   thiomethyl-sulphoxide-conjugate-acetaminophen [cytosol] → thiomethyl-sulphoxide-conjugate-acetaminophen [periplasm]

771. thiomethyl-sulphoxide-conjugate-acetaminophen diffusion extracellular to periplasm
   thiomethyl-sulphoxide-conjugate-acetaminophen [extracellular space] ⇌ thiomethyl-sulphoxide-conjugate-acetaminophen [periplasm]

772. Thymidine diffusion extracellular to periplasm
   Thymidine [extracellular space] ⇌ Thymidine [periplasm]

773. Thymidine Transport in via Proton Symport Reversible, periplasmatic
   H+ [periplasm] + Thymidine [periplasm] ⇌ H+ [cytosol] + Thymidine [cytosol]

774. beta-glucuronidase reaction product export Tolfenamic Acid 1A, periplasmatic
   Tolfenamic Acid 1A [cytosol] → Tolfenamic Acid 1A [periplasm]

775. Tolfenamic Acid 1A diffusion extracellular to periplasm
   Tolfenamic Acid 1A [extracellular space] ⇌ Tolfenamic Acid 1A [periplasm]

776. beta-glucuronidase reaction product export Tolfenamic Acid 1B, periplasmatic
   Tolfenamic Acid 1B [cytosol] → Tolfenamic Acid 1B [periplasm]

777. Tolfenamic Acid 1B diffusion extracellular to periplasm
   Tolfenamic Acid 1B [extracellular space] ⇌ Tolfenamic Acid 1B [periplasm]

778. beta-glucuronidase reaction product export Tolfenamic Acid 1X, periplasmatic
   Tolfenamic Acid 1X [cytosol] → Tolfenamic Acid 1X [periplasm]

779. Tolfenamic Acid 1X diffusion extracellular to periplasm
   Tolfenamic Acid 1X [extracellular space] ⇌ Tolfenamic Acid 1X [periplasm]

780. beta-glucuronidase reaction product export Tolfenamic Acid 2A, periplasmatic
   Tolfenamic Acid 2A [cytosol] → Tolfenamic Acid 2A [periplasm]

781. Tolfenamic Acid 2A diffusion extracellular to periplasm
   Tolfenamic Acid 2A [extracellular space] ⇌ Tolfenamic Acid 2A [periplasm]

782. beta-glucuronidase reaction product export Tolfenamic Acid 2, periplasmatic
   Tolfenamic Acid 2 [cytosol] → Tolfenamic Acid 2 [periplasm]

783. Tolfenamic Acid 2 diffusion extracellular to periplasm
   Tolfenamic Acid 2 [extracellular space] ⇌ Tolfenamic Acid 2 [periplasm]

784. beta-glucuronidase reaction product export Tolfenamic Acid 3, periplasmatic
   Tolfenamic Acid 3 [cytosol] → Tolfenamic Acid 3 [periplasm]

785. Tolfenamic Acid 3 diffusion extracellular to periplasm
   Tolfenamic Acid 3 [extracellular space] ⇌ Tolfenamic Acid 3 [periplasm]

786. beta-glucuronidase reaction product export Tolfenamic Acid 4, periplasmatic
   Tolfenamic Acid 4 [cytosol] → Tolfenamic Acid 4 [periplasm]

787. Tolfenamic Acid 4 diffusion extracellular to periplasm
   Tolfenamic Acid 4 [extracellular space] ⇌ Tolfenamic Acid 4 [periplasm]

788. N-(2-Hydroxymethyl-3-Chlorophenyl)-Anthranilic Acid  diffusion extracellular to periplasm
   N-(2-Hydroxymethyl-3-Chlorophenyl)-Anthranilic Acid [extracellular space] ⇌ N-(2-Hydroxymethyl-3-Chlorophenyl)-Anthranilic Acid [periplasm]

789. Glucuronate transport in via proton symport N-(2-Hydroxymethyl-3-Chlorophenyl)-Anthranilic Acid, periplasmatic
   H+ [periplasm] + N-(2-Hydroxymethyl-3-Chlorophenyl)-Anthranilic Acid [periplasm] → H+ [cytosol] + N-(2-Hydroxymethyl-3-Chlorophenyl)-Anthranilic Acid [cytosol]

790. N-(2-Hydroxymethyl-3-Chloro-4-Hydroxyphenyl)-Anthranilic Acid  diffusion extracellular to periplasm
   N-(2-Hydroxymethyl-3-Chloro-4-Hydroxyphenyl)-Anthranilic Acid [extracellular space] ⇌ N-(2-Hydroxymethyl-3-Chloro-4-Hydroxyphenyl)-Anthranilic Acid [periplasm]

791. Glucuronate transport in via proton symport N-(2-Hydroxymethyl-3-Chloro-4-Hydroxyphenyl)-Anthranilic Acid, periplasmatic
   H+ [periplasm] + N-(2-Hydroxymethyl-3-Chloro-4-Hydroxyphenyl)-Anthranilic Acid [periplasm] → H+ [cytosol] + N-(2-Hydroxymethyl-3-Chloro-4-Hydroxyphenyl)-Anthranilic Acid [cytosol]

792. N-(2-Formyl-3-Chlorophenyl) Anthranilic Acid  diffusion extracellular to periplasm
   N-(2-Formyl-3-Chlorophenyl) Anthranilic Acid [extracellular space] ⇌ N-(2-Formyl-3-Chlorophenyl) Anthranilic Acid [periplasm]

793. Glucuronate transport in via proton symport N-(2-Formyl-3-Chlorophenyl) Anthranilic Acid, periplasmatic
   H+ [periplasm] + N-(2-Formyl-3-Chlorophenyl) Anthranilic Acid [periplasm] → H+ [cytosol] + N-(2-Formyl-3-Chlorophenyl) Anthranilic Acid [cytosol]

794. Tolfenamic Acid M4A diffusion extracellular to periplasm
   Tolfenamic Acid M4A [extracellular space] ⇌ Tolfenamic Acid M4A [periplasm]

795. Glucuronate transport in via proton symport Tolfenamic Acid M4A, periplasmatic
   H+ [periplasm] + Tolfenamic Acid M4A [periplasm] → H+ [cytosol] + Tolfenamic Acid M4A [cytosol]

796. N-(2-Methyl-3- Chloro-4-Hydroxyphenyl)-Anthranilic Acid  diffusion extracellular to periplasm
   N-(2-Methyl-3- Chloro-4-Hydroxyphenyl)-Anthranilic Acid [extracellular space] ⇌ N-(2-Methyl-3- Chloro-4-Hydroxyphenyl)-Anthranilic Acid [periplasm]

797. Glucuronate transport in via proton symport N-(2-Methyl-3- Chloro-4-Hydroxyphenyl)-Anthranilic Acid, periplasmatic
   H+ [periplasm] + N-(2-Methyl-3- Chloro-4-Hydroxyphenyl)-Anthranilic Acid [periplasm] → H+ [cytosol] + N-(2-Methyl-3- Chloro-4-Hydroxyphenyl)-Anthranilic Acid [cytosol]

798. Tolfenamic Acid M5A diffusion extracellular to periplasm
   Tolfenamic Acid M5A [extracellular space] ⇌ Tolfenamic Acid M5A [periplasm]

799. Glucuronate transport in via proton symport Tolfenamic Acid M5A, periplasmatic
   H+ [periplasm] + Tolfenamic Acid M5A [periplasm] → H+ [cytosol] + Tolfenamic Acid M5A [cytosol]

800. Tolfenamic Acid M5B diffusion extracellular to periplasm
   Tolfenamic Acid M5B [extracellular space] ⇌ Tolfenamic Acid M5B [periplasm]

801. Glucuronate transport in via proton symport Tolfenamic Acid M5B, periplasmatic
   H+ [periplasm] + Tolfenamic Acid M5B [periplasm] → H+ [cytosol] + Tolfenamic Acid M5B [cytosol]

802. N-(2-Methyl-3-Chloro-5-Hydroxyphenyl)-Anthranilic Acid  diffusion extracellular to periplasm
   N-(2-Methyl-3-Chloro-5-Hydroxyphenyl)-Anthranilic Acid [extracellular space] ⇌ N-(2-Methyl-3-Chloro-5-Hydroxyphenyl)-Anthranilic Acid [periplasm]

803. Glucuronate transport in via proton symport N-(2-Methyl-3-Chloro-5-Hydroxyphenyl)-Anthranilic Acid, periplasmatic
   H+ [periplasm] + N-(2-Methyl-3-Chloro-5-Hydroxyphenyl)-Anthranilic Acid [periplasm] → H+ [cytosol] + N-(2-Methyl-3-Chloro-5-Hydroxyphenyl)-Anthranilic Acid [cytosol]

804. beta-glucuronidase reaction product export N-(2-Methyl-3-Chloro-5-Hydroxyphenyl)-Anthranilic Acid, periplasmatic
   N-(2-Methyl-3-Chloro-5-Hydroxyphenyl)-Anthranilic Acid [cytosol] → N-(2-Methyl-3-Chloro-5-Hydroxyphenyl)-Anthranilic Acid [periplasm]

805. N-(2-Carboxy-3-Chlorophenyl)-Anthranilic Acid  diffusion extracellular to periplasm
   N-(2-Carboxy-3-Chlorophenyl)-Anthranilic Acid [extracellular space] ⇌ N-(2-Carboxy-3-Chlorophenyl)-Anthranilic Acid [periplasm]

806. Glucuronate transport in via proton symport N-(2-Carboxy-3-Chlorophenyl)-Anthranilic Acid, periplasmatic
   H+ [periplasm] + N-(2-Carboxy-3-Chlorophenyl)-Anthranilic Acid [periplasm] → H+ [cytosol] + N-(2-Carboxy-3-Chlorophenyl)-Anthranilic Acid [cytosol]

807. N-(2-Methyl-3-Chloro-4-Metoxyphenyl)-Anthranilic Acid  diffusion extracellular to periplasm
   N-(2-Methyl-3-Chloro-4-Metoxyphenyl)-Anthranilic Acid [extracellular space] ⇌ N-(2-Methyl-3-Chloro-4-Metoxyphenyl)-Anthranilic Acid [periplasm]

808. Glucuronate transport in via proton symport N-(2-Methyl-3-Chloro-4-Metoxyphenyl)-Anthranilic Acid, periplasmatic
   H+ [periplasm] + N-(2-Methyl-3-Chloro-4-Metoxyphenyl)-Anthranilic Acid [periplasm] → H+ [cytosol] + N-(2-Methyl-3-Chloro-4-Metoxyphenyl)-Anthranilic Acid [cytosol]

809. beta-glucuronidase reaction product export Tolfenamic Acid, periplasmatic
   Tolfenamic Acid [cytosol] → Tolfenamic Acid [periplasm]

810. Tolfenamic Acid diffusion extracellular to periplasm
   Tolfenamic Acid [extracellular space] ⇌ Tolfenamic Acid [periplasm]

811. Telmisartan Glucuronide diffusion extracellular to periplasm
   Telmisartan Glucuronide [extracellular space] ⇌ Telmisartan Glucuronide [periplasm]

812. Glucuronate transport in via proton symport Telmisartan Glucuronide, periplasmatic
   H+ [periplasm] + Telmisartan Glucuronide [periplasm] → H+ [cytosol] + Telmisartan Glucuronide [cytosol]

813. beta-glucuronidase reaction product export Telmisartan, periplasmatic
   Telmisartan [cytosol] → Telmisartan [periplasm]

814. Telmisartan diffusion extracellular to periplasm
   Telmisartan [extracellular space] ⇌ Telmisartan [periplasm]

815. beta-glucuronidase reaction product export thiomethyl-conjugate-acetaminophen, periplasmatic
   thiomethyl-conjugate-acetaminophen [cytosol] → thiomethyl-conjugate-acetaminophen [periplasm]

816. thiomethyl-conjugate-acetaminophen diffusion extracellular to periplasm
   thiomethyl-conjugate-acetaminophen [extracellular space] ⇌ thiomethyl-conjugate-acetaminophen [periplasm]

817. Tolcapone N-Acetyl Amino Glucuronide diffusion extracellular to periplasm
   Tolcapone N-Acetyl Amino Glucuronide [extracellular space] ⇌ Tolcapone N-Acetyl Amino Glucuronide [periplasm]

818. Glucuronate transport in via proton symport Tolcapone N-Acetyl Amino Glucuronide, periplasmatic
   H+ [periplasm] + Tolcapone N-Acetyl Amino Glucuronide [periplasm] → H+ [cytosol] + Tolcapone N-Acetyl Amino Glucuronide [cytosol]

819. beta-glucuronidase reaction product export Tolcapone N-Acetyl Amino Metabolite, periplasmatic
   Tolcapone N-Acetyl Amino Metabolite [cytosol] → Tolcapone N-Acetyl Amino Metabolite [periplasm]

820. Tolcapone N-Acetyl Amino Metabolite diffusion extracellular to periplasm
   Tolcapone N-Acetyl Amino Metabolite [extracellular space] ⇌ Tolcapone N-Acetyl Amino Metabolite [periplasm]

821. Tolcapone Amine Glucuronide diffusion extracellular to periplasm
   Tolcapone Amine Glucuronide [extracellular space] ⇌ Tolcapone Amine Glucuronide [periplasm]

822. Glucuronate transport in via proton symport Tolcapone Amine Glucuronide, periplasmatic
   H+ [periplasm] + Tolcapone Amine Glucuronide [periplasm] → H+ [cytosol] + Tolcapone Amine Glucuronide [cytosol]

823. beta-glucuronidase reaction product export Tolcapone Amine Derivative, periplasmatic
   Tolcapone Amine Derivative [cytosol] → Tolcapone Amine Derivative [periplasm]

824. Tolcapone Amine Derivative diffusion extracellular to periplasm
   Tolcapone Amine Derivative [extracellular space] ⇌ Tolcapone Amine Derivative [periplasm]

825. Tolcapone 3-Beta-D-Glucuronide diffusion extracellular to periplasm
   Tolcapone 3-Beta-D-Glucuronide [extracellular space] ⇌ Tolcapone 3-Beta-D-Glucuronide [periplasm]

826. Glucuronate transport in via proton symport Tolcapone 3-Beta-D-Glucuronide, periplasmatic
   H+ [periplasm] + Tolcapone 3-Beta-D-Glucuronide [periplasm] → H+ [cytosol] + Tolcapone 3-Beta-D-Glucuronide [cytosol]

827. beta-glucuronidase reaction product export Tolcapone?Ñ?è, periplasmatic
   Tolcapone [cytosol] → Tolcapone [periplasm]

828. Tolcapone?Ñ?è diffusion extracellular to periplasm
   Tolcapone [extracellular space] ⇌ Tolcapone [periplasm]

829. beta-glucuronidase reaction product export Tempol Hydroxylamine, periplasmatic
   Tempol Hydroxylamine [cytosol] → Tempol Hydroxylamine [periplasm]

830. Tempol Hydroxylamine diffusion extracellular to periplasm
   Tempol Hydroxylamine [extracellular space] ⇌ Tempol Hydroxylamine [periplasm]

831. Tempol 1-O-Glucuronide And 4-O-Glucoside diffusion extracellular to periplasm
   Tempol 1-O-Glucuronide And 4-O-Glucoside [extracellular space] ⇌ Tempol 1-O-Glucuronide And 4-O-Glucoside [periplasm]

832. Glucuronate transport in via proton symport Tempol 1-O-Glucuronide And 4-O-Glucoside, periplasmatic
   H+ [periplasm] + Tempol 1-O-Glucuronide And 4-O-Glucoside [periplasm] → H+ [cytosol] + Tempol 1-O-Glucuronide And 4-O-Glucoside [cytosol]

833. Tempol 4-O-Glucuronide diffusion extracellular to periplasm
   Tempol 4-O-Glucuronide [extracellular space] ⇌ Tempol 4-O-Glucuronide [periplasm]

834. Glucuronate transport in via proton symport Tempol 4-O-Glucuronide, periplasmatic
   H+ [periplasm] + Tempol 4-O-Glucuronide [periplasm] → H+ [cytosol] + Tempol 4-O-Glucuronide [cytosol]

835. beta-glucuronidase reaction product export Tempol 4-O-Glucoside, periplasmatic
   Tempol 4-O-Glucoside [cytosol] → Tempol 4-O-Glucoside [periplasm]

836. Tempol 4-O-Glucoside diffusion extracellular to periplasm
   Tempol 4-O-Glucoside [extracellular space] ⇌ Tempol 4-O-Glucoside [periplasm]

837. thiomethyl-sulphoxide-acetaminophen-glucuronide diffusion extracellular to periplasm
   thiomethyl-sulphoxide-acetaminophen-glucuronide [extracellular space] ⇌ thiomethyl-sulphoxide-acetaminophen-glucuronide [periplasm]

838. Glucuronate transport in via proton symport thiomethyl-sulphoxide-acetaminophen-glucuronide, periplasmatic
   H+ [periplasm] + thiomethyl-sulphoxide-acetaminophen-glucuronide [periplasm] → H+ [cytosol] + thiomethyl-sulphoxide-acetaminophen-glucuronide [cytosol]

839. uracil diffusion extracellular to periplasm
   uracil [extracellular space] ⇌ uracil [periplasm]

840. uracil transport in via proton symport, periplasmatic
   H+ [periplasm] + uracil [periplasm] → H+ [cytosol] + uracil [cytosol]

841. Uridine diffusion extracellular to periplasm
   Uridine [extracellular space] ⇌ Uridine [periplasm]

842. Uridine Transport in via Proton Symport Reversible, periplasmatic
   H+ [periplasm] + Uridine [periplasm] ⇌ H+ [cytosol] + Uridine [cytosol]

843. L-valine diffusion extracellular to periplasm
   L-valine [extracellular space] ⇌ L-valine [periplasm]

844. L-valine reversible transport via proton symport, periplasmatic
   H+ [periplasm] + L-valine [periplasm] ⇌ H+ [cytosol] + L-valine [cytosol]

845. Xanthine diffusion extracellular to periplasm
   Xanthine [extracellular space] ⇌ Xanthine [periplasm]

846. xanthine transport in via proton symport, periplasmatic
   H+ [periplasm] + Xanthine [periplasm] → H+ [cytosol] + Xanthine [cytosol]

847. aldehydo-D-xylose diffusion extracellular to periplasm
   aldehydo-D-xylose [extracellular space] ⇌ aldehydo-D-xylose [periplasm]

848. D-Xylose Reversible Transport, periplasmatic
   aldehydo-D-xylose [periplasm] ⇌ aldehydo-D-xylose [cytosol]

Subsystem: Transport, periplasmatic